Pentose and glucuronate interconversions in Listeria monocytogenes
Subsystem of Listeria_monocytogenes_Finland_1988 (opencobra/cobratoolbox), a genome-scale metabolic model of Listeria monocytogenes. It holds 4 reactions and 8 genes.

1. L-arabinitol:NADP oxidoreductase (ABTOXy)
   Nicotinamide adenine dinucleotide phosphate + L-arabinitol <=> proton + Nicotinamide adenine dinucleotide phosphate - reduced + L-arabinose  (cytosol)
   Genes: 393127.9.peg.834

2. Lacaldehyde reductase (R-propane-1,2-diol forming), NADPH (LCARRy)
   proton + Nicotinamide adenine dinucleotide phosphate - reduced + (R)-lactaldehyde <=> Nicotinamide adenine dinucleotide phosphate + (R)-propane-1,2-diol  (cytosol)
   Genes: 393127.9.peg.1163

3. L-ribulose-5-phosphate 3-epimerase (RB5PE)
   L-Ribulose 5-phosphate <=> L-Xylulose 5-phosphate  (cytosol)
   Genes: 393127.9.peg.2630 or 393127.9.peg.2632 or 393127.9.peg.1835 or 393127.9.peg.500 or 393127.9.peg.494

4. Rhamnulokinase (RMK2)
   ATP + L-xylulose <=> proton + ADP + L-Xylulose 1-phosphate  (cytosol)
   Genes: 393127.9.peg.2811

Genes: 393127.9.peg.834, 393127.9.peg.1163, 393127.9.peg.2630, 393127.9.peg.2632, 393127.9.peg.1835, 393127.9.peg.500, 393127.9.peg.494, 393127.9.peg.2811